SRR9219898.asm1 (Gibbons-Lab/2021_microbiome_course_data): Butanoate metabolism
Organism: an organism or community that the file does not name
15 reactions and 22 genes.
The model file names no subsystems; reactions are grouped by the subsystem or pathway that their identifiers have in BiGG, VMH, KEGG or MetaCyc, so a group may be only a fragment of its pathway.

1. Alcohol dehydrogenase (butanol) NADP depnedent, EC 1.1.1.-, 1.1.1.1, 1.1.1.188, 1.1.1.2, 1.1.1.21
   Butanol + NADP+ => Butanal + H+ + NADPH  (cytosol)
   Genes: k141_10_21

2. Butanol synthase, EC 1.1.1.-
   Butanal + H+ + NADH <=> 1-Butanol + NAD+  (cytosol)
   Genes: k141_10_21 or k141_133_39 or k141_151_88 or k141_225_48 or k141_235_133 or k141_236_55

3. Butanol synthase (NADPH), EC 1.1.1.-, 1.1.1.1, 1.1.1.188, 1.1.1.2, 1.1.1.21
   Butanal + H+ + NADPH => 1-Butanol + NADP+  (cytosol)
   Genes: k141_10_21 or k141_169_5

4. 3-HYDROXYBUTYRATE-DEHYDROGENASE-RXN, EC 1.1.1.30
   (R)-3-Hydroxybutanoate + NAD+ <=> Acetoacetate + H+ + NADH  (cytosol)
   Genes: k141_32_9

5. BNOCA
   Butanoyl-CoA + H+ + NADPH => Butanal + CoA + NADP+  (cytosol)
   Genes: k141_10_21

6. Butyryl-coA reductase (NADH), EC 1.2.1.10, 1.2.1.57, 1.2.1.87
   Butanoyl-CoA + H+ + NADH => Butanal + CoA + NAD+  (cytosol)
   Genes: k141_10_21

7. R R  butanediol dehydrogenase, EC 1.1.1.4
   R R 2 3 Butanediol + NAD+ <=> R Acetoin + H+ + NADH  (cytosol)
   Genes: k141_107_16 or k141_108_103 or k141_140_81 or k141_207_23 or k141_235_131

8. Acetoin dehydrogenase, EC 1.1.1.303
   R Acetoin + NAD+ => Diacetyl + H+ + NADH  (cytosol)
   Genes: k141_225_48 or k141_32_9

9. ACTD_1
   Diacetyl + NADH + H+ => R Acetoin + NAD+  (cytosol)
   Genes: k141_59_115

10. Acetoin dehydrogenase
   R Acetoin + NADP+ => Diacetyl + H+ + NADPH  (cytosol)
   Genes: k141_225_48 or k141_32_9

11. SAOR
   Diacetyl + NADH + H+ => S-acetoin + NAD+  (cytosol)
   Genes: k141_59_115

12. AAAN
   Acetaldehyde + Acetyl-CoA + H+ + NADH <=> S-acetoin + CoA + NAD+  (cytosol)
   Genes: k141_151_6

13. 3-Hydroxybutanoyl-CoA:NADP+ oxidoreductase, EC 1.1.1.157, 1.1.1.35
   Acetoacetyl-CoA + H+ + NADPH <=> (S)-3-Hydroxybutanoyl-CoA + NADP+  (cytosol)
   Genes: k141_211_3

14. HCO3 equilibration reaction, EC 4.2.1.1
   CO2 + H2O <=> H+ + Bicarbonate  (cytosol)
   Genes: k141_25_14 or k141_59_25 (can also be spontaneous)

15. HMGL_2
   Hydroxymethylglutaryl CoA => Acetoacetate + Acetyl-CoA  (cytosol)
   Genes: k141_149_30 or k141_211_4 or k141_211_5 or k141_97_10